Organism: Mus musculus
Category: Metabolic
Propagated by homology from PW017016

Description:
A triglyceride (TG, triacylglycerol, TAG, or triacylglyceride) is an ester derived from glycerol and three fatty acids. Triglycerides are the main constituents of body fat in humans and other animals, as well as vegetable fat. They are also present in the blood to enable the bidirectional transference of adipose fat and blood glucose from the liver, and are a major component of human skin oils. (Wikipedia) De novo biosynthesis of triglycerides is also known as the phosphatidic acid pathway, and it is mainly associated with the liver and adipose tissue. All membrane-localized enzymes are coloured dark green in the image. First, dihydroxyacetone phosphate (or glycerone phosphate) from glycolysis is used by the cytosolic enzyme glycerol-3-phosphate dehydrogenase [NAD(+)] to synthesize sn-glycerol 3-phosphate. Second, the mitochondrial outer membrane enzyme glycerol-3-phosphate acyltransferase esterifies an acyl-group to the sn-1 position of sn-glycerol 3-phosphate to form 1-acyl-sn-glycerol 3-phosphate (lysophosphatidic acid or LPA). The next three steps are localized to the endoplasmic reticulum membrane. The enzyme 1-acyl-sn-glycerol-3-phosphate acyltransferase converts LPA into phosphatidic acid (1,2-diacyl-sn-glycerol 3-phosphate) by esterifying an acyl-group to the sn-2 position of the glycerol backbone. Next, magnesium-dependent phosphatidate phosphatase catalyzes the conversion of phosphatidic acid into diacylglycerol. Last, the enzyme diacylglycerol O-acyltransferase synthesizes triacylglycerol from diacylglycerol and a fatty acyl-CoA.

Reactions among these elements:
1. Dihydroxyacetone phosphate + NADH => Glycerol 3-phosphate + NAD; enzyme: Glycerol-3-phosphate dehydrogenase [NAD(+)], cytoplasmic (Gpd1)
2. Arachidonyl-CoA + Glycerol 3-phosphate => Coenzyme A + LysoPA(20:4(5Z,8Z,11Z,14Z)/0:0); enzyme: Glycerol-3-phosphate acyltransferase (Gpam)
3. LysoPA(20:4(5Z,8Z,11Z,14Z)/0:0) + Linoleoyl-CoA => Coenzyme A + PA(20:4(5Z,8Z,11Z,14Z)/18:2(9Z,12Z)); enzyme: 1-Acyl-sn-glycerol-3-phosphate acyltransferase
4. PA(20:4(5Z,8Z,11Z,14Z)/18:2(9Z,12Z)) + Water => DG(20:4(5Z,8Z,11Z,14Z)/18:2(9Z,12Z)/0:0) + Phosphate; enzyme: Phosphatidate phosphatase
5. DG(20:4(5Z,8Z,11Z,14Z)/18:2(9Z,12Z)/0:0) + Eicosapentaenoyl-CoA => TG(20:4(5Z,8Z,11Z,14Z)/18:2(9Z,12Z)/20:5(5Z,8Z,11Z,14Z,17Z))[iso6] + Coenzyme A; enzyme: Diacylglycerol O-acyltransferase

Proteins:
Glycerol-3-phosphate dehydrogenase [NAD(+)], cytoplasmic (Gpd1, P13707)

Metabolites:
Arachidonyl-CoA; Coenzyme A; DG(20:4(5Z,8Z,11Z,14Z)/18:2(9Z,12Z)/0:0); Dihydroxyacetone phosphate; Eicosapentaenoyl-CoA; Glycerol 3-phosphate; Hydrogen Ion; Linoleoyl-CoA; LysoPA(20:4(5Z,8Z,11Z,14Z)/0:0); NAD; NADH; PA(20:4(5Z,8Z,11Z,14Z)/18:2(9Z,12Z)); Phosphate; TG(20:4(5Z,8Z,11Z,14Z)/18:2(9Z,12Z)/20:5(5Z,8Z,11Z,14Z,17Z))[iso6]; Water

Pathway: De Novo Triacylglycerol Biosynthesis TG(20:4(5Z,8Z,11Z,14Z)/18:2(9Z,12Z)/20:5(5Z,8Z,11Z,14Z,17Z)) (PW133529)